One subsystem of AGORA2 Escherichia coli P0304816 8, a genome-scale metabolic model of Escherichia coli P0304816 8, version 2.01: 27 reactions and 29 genes.

- 3-hydroxycinnamic acid + H+ + NADH + O2 => 2,3-dihydroxicinnamic acid + H2O + NAD+ in the cytosol. 3-hydroxycinnamate hydroxylase (EC 1.14.13.-), encoded by ECP03048168_RS01745.
- 3-(3-hydroxy-phenyl)propionate + H+ + NADH + O2 => 3-(2,3-Dihydroxyphenyl)propanoate + H2O + NAD+ in the cytosol. 3-(3-hydroxy-phenyl)propionate hydroxylase (EC 1.14.13.-), encoded by ECP03048168_RS01745.
- trans-Cinnamate + H+ + NADH + O2 => cis-3-(3-carboxyethenyl)-3,5-cyclohexadiene-1,2-diol + NAD+ in the cytosol. Cinnamate dioxygenase (EC 1.14.12.19, 1.14.12.-), encoded by ECP03048168_RS13440 or ECP03048168_RS13445.
- cis-3-(3-carboxyethenyl)-3,5-cyclohexadiene-1,2-diol + NAD+ => 2,3-dihydroxicinnamic acid + H+ + NADH in the cytosol. 2,3-dihydroxycinnamate dehydrogenase (EC 1.3.1.87), encoded by ECP03048168_RS13455.
- D-Erythrose 4-phosphate + H2O + Phosphoenolpyruvate => 2-Dehydro-3-deoxy-D-arabino-heptonate 7-phosphate + phosphate in the cytosol. 3-deoxy-D-arabino-heptulosonate 7-phosphate synthetase (EC 4.1.2.15), encoded by unknown genes and (ECP03048168_RS13790 or ECP03048168_RS03710 or ECP03048168_RS09005).
- 2-Dehydro-3-deoxy-D-arabino-heptonate 7-phosphate => 3-Dehydroquinate + phosphate in the cytosol. 3-dehydroquinate synthase (EC 4.2.3.4), encoded by ECP03048168_RS17950.
- 3-Dehydroquinate => 3-Dehydroshikimate + H2O in the cytosol. 3-dehydroquinate dehydratase, irreversible (EC 4.2.1.10), encoded by ECP03048168_RS08940.
- 3-Dehydroshikimate + H+ + NADPH <=> NADP+ + Shikimate in the cytosol. shikimate dehydrogenase (EC 1.1.1.25), encoded by ECP03048168_RS17665 or ECP03048168_RS08935.
- ATP + Shikimate => ADP + H+ + Shikimate 5-phosphate in the cytosol. shikimate kinase (EC 2.7.1.71), encoded by 1116184.3.3527_1.peg.
- Phosphoenolpyruvate + Shikimate 5-phosphate <=> 5-O-(1-Carboxyvinyl)-3-phosphoshikimate + phosphate in the cytosol. 3-phosphoshikimate 1-carboxyvinyltransferase (EC 2.5.1.19), encoded by 1116184.3.914_6.peg.
- 5-O-(1-Carboxyvinyl)-3-phosphoshikimate => chorismate + phosphate in the cytosol. chorismate synthase (EC 4.2.3.5), encoded by 1116184.3.2449_9.peg.
- chorismate => Prephenate in the cytosol. chorismate mutase (EC 5.4.99.5), encoded by 1116184.3.2699_10_13.peg or 1116184.3.2700_10_23.peg or 1116184.3.470_10.peg.
- L-Arogenate + Oxaloacetate <=> L-aspartate + Prephenate in the cytosol. L-arogenate:2-oxoglutarate aminotransferase (EC 2.6.1.57), encoded by 1116184.3.2143_20.peg or 1116184.3.4342_16.peg or 1116184.3.4707_21.peg or 1116184.3.934_21.peg.
- H+ + Prephenate => CO2 + H2O + keto-phenylpyruvate in the cytosol. prephenate dehydratase (EC 4.2.1.51), encoded by 1116184.3.2699_10_13.peg.
- 2-Oxoglutarate + L-phenylalanine <=> L-glutamate + keto-phenylpyruvate in the cytosol. Phenylalanine Transaminase (EC 2.6.1.1, 2.6.1.42, 2.6.1.5, 2.6.1.57, 2.6.1.58, 2.6.1.9), encoded by 1116184.3.2143_20.peg or 1116184.3.4342_16.peg or 1116184.3.4707_21.peg or 1116184.3.934_21.peg.
- O2 + keto-phenylpyruvate => 2-Hydroxyphenylacetate + CO2 in the cytosol. Phenylpyruvate:Oxygen Oxidoreductase (Hydroxylating, Decarboxylating) (EC 1.13.11.27), encoded by ECP03048168_RS22840.
- H2O + 2-Hydroxy-6-oxonona-2,4-diene-1,9-dioate => H+ + 2-Oxopent-4-enoate + Succinate in the cytosol. 2-hydroxy-6-ketonona-2,4-dienedioic acid hydrolase (EC 3.7.1.-), encoded by ECP03048168_RS01755.
- H2O + 2-Oxopent-4-enoate => 4-Hydroxy-2-oxopentanoate in the cytosol. 2-oxopent-4-enoate hydratase (EC 4.2.1.80), encoded by ECP03048168_RS01760.
- 4-Hydroxy-2-oxopentanoate => Acetaldehyde + Pyruvate in the cytosol. 4-hydroxy-2-oxopentanoate aldolase (EC 4.1.3.39), encoded by ECP03048168_RS01770.
- H2O + 2-hydroxy-6-ketononatrienedioate => Fumarate + H+ + 2-Oxopent-4-enoate in the cytosol. 2-hydroxy-6-ketononotrienedioate hydrolase (EC 3.7.1.14), encoded by ECP03048168_RS01755.
- H+ + Melilotate + NADH + O2 => 3-(2,3-Dihydroxyphenyl)propanoate + H2O + NAD+ in the cytosol. Melilotate 3-monooxygenase (EC 1.14.13.4), encoded by ECP03048168_RS01745.
- H+ + NADH + O2 + Phenylpropanoate => cis-3-(3-carboxyethyl)-3,5-cyclohexadiene-1,2-diol + NAD+ in the cytosol. Phenylpropanoate Dioxygenase (EC 1.14.12.19), encoded by ECP03048168_RS13440 or ECP03048168_RS13445 or (ECP03048168_RS13450 and ECP03048168_RS13460).
- cis-3-(3-carboxyethyl)-3,5-cyclohexadiene-1,2-diol + NAD+ => 3-(2,3-Dihydroxyphenyl)propanoate + H+ + NADH in the cytosol. 2,3-dihydroxyphenylpropionate dehydrogenase (EC 1.3.1.87), encoded by ECP03048168_RS13455.
- H2O + NAD+ + phenylacetaldehyde => 2 H+ + NADH + phenylacetate in the cytosol. Phenylacetaldehyde:NAD+ Oxidoreductase Phenylalanine Metabolism Styrene Degradation (EC 1.2.1.5), encoded by ECP03048168_RS09710.
- ATP + CoA + phenylacetate => AMP + phenylacetyl-CoA(4-) + Diphosphate in the cytosol. Phenylacetate Coenzyme A Ligase (EC 6.2.1.30), encoded by ECP03048168_RS09645.
- H2O + O2 + phenylacetyl-CoA(4-) => cis-dihydrodiol derivative of phenylacetyl-CoA in the cytosol. predicted multicomponent oxygenase/reductase subunit for phenylacetic acid degradation (EC 1.14.13.149), no gene assigned.
- CoA + cis-dihydrodiol derivative of phenylacetyl-CoA + H2O => Acetyl-CoA + 3-hydroxyadipyl-CoA in the cytosol. Beta-ketoadipyl-CoA thiolase (EC 2.3.1.16), no gene assigned.

Genes: ECP03048168_RS01745, 1116184.3.2699_10_13.peg, 1116184.3.2700_10_23.peg, 1116184.3.470_10.peg, 1116184.3.2449_9.peg, ECP03048168_RS13440, ECP03048168_RS13445, ECP03048168_RS13790, ECP03048168_RS03710, ECP03048168_RS09005, ECP03048168_RS13455, ECP03048168_RS17950, ECP03048168_RS08940, ECP03048168_RS01755, ECP03048168_RS01770, 1116184.3.2143_20.peg, 1116184.3.4342_16.peg, 1116184.3.4707_21.peg, 1116184.3.934_21.peg, ECP03048168_RS01760, ECP03048168_RS09645, ECP03048168_RS22840, ECP03048168_RS13450, ECP03048168_RS13460, 1116184.3.914_6.peg, ECP03048168_RS17665, ECP03048168_RS08935, 1116184.3.3527_1.peg, ECP03048168_RS09710

Subsystem: Phenylalanine metabolism